SR_RA_Cellulose (itsamit/BovineGut): One carbon pool by folate
Organism: an organism or community that the file does not name
19 reactions and 13 genes.
The model file names no subsystems; reactions are grouped by the subsystem or pathway that their identifiers have in BiGG, VMH, KEGG or MetaCyc, so a group may be only a fragment of its pathway.

reaction | equation | compartment | EC | gene rule | PMID
rxn00907_c0sr: 5,10-methylenetetrahydrofolate:NADP+ oxidoreductase | NADP + 5-10-Methylenetetrahydrofolate <-> 5-10-Methenyltetrahydrofolate + NADPH | c0sr | 1.5.1.5 | (fig|6666666.1104745.peg.1203) and (fig|6666666.1104745.peg.1203) | -
rxn01211_c0sr: 5,10-Methenyltetrahydrofolate 5-hydrolase(decyclizing) | H2O + 5-10-Methenyltetrahydrofolate <-> H+ + 10-Formyltetrahydrofolate | c0sr | 3.5.4.9 | fig|6666666.1104745.peg.1202 or ((fig|6666666.1104745.peg.1203) and (fig|6666666.1104745.peg.1203)) | -
rxn00690_c0sr: Formate:tetrahydrofolate ligase (ADP-forming) | ATP + Formate + Tetrahydrofolate <-> ADP + Phosphate + 10-Formyltetrahydrofolate | c0sr | 6.3.4.3 | fig|6666666.1104745.peg.1202 | -
rxn03005_c0sr: rxn03005 | N-Formyl-GAR + 2 H+ + Tetrahydrofolate <-> GAR + H2O + 5-10-Methenyltetrahydrofolate | c0sr | 2.1.2.2 | fig|6666666.1104745.peg.1619 | -
rxn01652_c0sr: S Aminomethyldihydrolipoylprotein 6S tetrahydrofolate aminomethyltransferase ammonia forming | H2O + 5-10-Methenyltetrahydrofolate <-> H+ + 5-Formyltetrahydrofolate | c0sr | 2.1.2.10 | fig|6666666.1104745.peg.1619 | -
rxn02283_c0sr: 5-Formyltetrahydrofolate:L-glutamate N-formiminotransferase | 5-Formyltetrahydrofolate + L-Glutamate <-> N-Formyl-L-glutamate + H+ + Tetrahydrofolate | c0sr | 2.1.2.5 | fig|6666666.1104745.peg.2441 | -
rxn01653_c0sr: 5-Formyltetrahydrofolate cyclo-ligase (ADP-forming) | ATP + 5-Formyltetrahydrofolate -> ADP + Phosphate + 5-10-Methenyltetrahydrofolate | c0sr | 6.3.3.2 | fig|6666666.1104745.peg.2359 | -
rxn14120_c0sr: 5,6,7,8-Tetrahydrofolate:NAD+ oxidoreductase | Folate + 2 H+ + 2 NADH -> Tetrahydrofolate + 2 NAD | c0sr | 1.5.1.3 | unknown gene | -
rxn00910_c0ra: 5-methyltetrahydrofolate:NADP+ oxidoreductase | NADP + 5-Methyltetrahydrofolate <-> NADPH + 5-10-Methylenetetrahydrofolate + H+ | c0ra | 1.5.1.20 | fig|6666666.1104744.peg.2633 or fig|6666666.1104744.peg.3014 | -
rxn00907_c0ra: 5,10-methylenetetrahydrofolate:NADP+ oxidoreductase | NADP + 5-10-Methylenetetrahydrofolate <-> 5-10-Methenyltetrahydrofolate + NADPH | c0ra | 1.5.1.5 | (fig|6666666.1104744.peg.3470) and (fig|6666666.1104744.peg.3470) | -
rxn01211_c0ra: 5,10-Methenyltetrahydrofolate 5-hydrolase(decyclizing) | H2O + 5-10-Methenyltetrahydrofolate <-> H+ + 10-Formyltetrahydrofolate | c0ra | 3.5.4.9 | fig|6666666.1104744.peg.2400 or ((fig|6666666.1104744.peg.3470) and (fig|6666666.1104744.peg.3470)) | -
rxn00690_c0ra: Formate:tetrahydrofolate ligase (ADP-forming) | ATP + Formate + Tetrahydrofolate <-> ADP + Phosphate + 10-Formyltetrahydrofolate | c0ra | 6.3.4.3 | fig|6666666.1104744.peg.2400 | -
rxn03005_c0ra: rxn03005 | N-Formyl-GAR + 2 H+ + Tetrahydrofolate <-> GAR + H2O + 5-10-Methenyltetrahydrofolate | c0ra | 2.1.2.2 | fig|6666666.1104744.peg.285 | -
rxn01652_c0ra: S Aminomethyldihydrolipoylprotein 6S tetrahydrofolate aminomethyltransferase ammonia forming | H2O + 5-10-Methenyltetrahydrofolate <-> H+ + 5-Formyltetrahydrofolate | c0ra | 2.1.2.10 | fig|6666666.1104744.peg.285 | -
rxn02283_c0ra: 5-Formyltetrahydrofolate:L-glutamate N-formiminotransferase | 5-Formyltetrahydrofolate + L-Glutamate <-> H+ + Tetrahydrofolate + N-Formyl-L-glutamate | c0ra | 2.1.2.5 | fig|6666666.1104744.peg.1967 | -
rxn00686_c0ra: 5,6,7,8-Tetrahydrofolate:NADP+ oxidoreductase | NADP + Tetrahydrofolate <-> NADPH + H+ + Dihydrofolate | c0ra | 1.5.1.3 | fig|6666666.1104744.peg.2085 | -
rxn01602_c0ra: Dihydrofolate:NADP+ oxidoreductase | NADP + Dihydrofolate <-> Folate + NADPH + H+ | c0ra | 1.5.1.3 | fig|6666666.1104744.peg.2085 | -
rxn01653_c0ra: 5-Formyltetrahydrofolate cyclo-ligase (ADP-forming) | ATP + 5-Formyltetrahydrofolate -> ADP + Phosphate + 5-10-Methenyltetrahydrofolate | c0ra | 6.3.3.2 | fig|6666666.1104744.peg.2116 | -
rxn04954_c0ra: 5-methyltetrahydrofolate:NAD+ oxidoreductase | NAD + 5-Methyltetrahydrofolate <-> NADH + H+ + 5-10-Methylenetetrahydrofolate | c0ra | 1.5.1.20 | fig|6666666.1104744.peg.2633 or fig|6666666.1104744.peg.3014 | -

Genes: fig|6666666.1104745.peg.1203, fig|6666666.1104745.peg.2441, fig|6666666.1104745.peg.1202, fig|6666666.1104745.peg.2359, fig|6666666.1104745.peg.1619, fig|6666666.1104744.peg.2633, fig|6666666.1104744.peg.3014, fig|6666666.1104744.peg.3470, fig|6666666.1104744.peg.1967, fig|6666666.1104744.peg.2400, fig|6666666.1104744.peg.2116, fig|6666666.1104744.peg.285, fig|6666666.1104744.peg.2085